# Glycine, serine and threonine metabolism - Rhodoferax sp. AJA081-3
KEGG pathway rhoa00260
Organism: Rhodoferax sp. AJA081-3 (Prokaryotes > Bacteria > Betaproteobacteria > Rhodoferax)
Projected from a reference pathway through KEGG orthologs, so not all of it need apply to this organism.
Class: Metabolism > Amino acid metabolism

Serine is derived from 3-phospho-D-glycerate, an intermediate of glycolysis, and glycine is derived from serine. Threonine is an essential amino acid, which animals cannot synthesize. In bacteria and plants, threonine is derived from aspartate.

Threonine biosynthesis, aspartate => homoserine => threonine (module M00018, complete in this genome):
(1) L-Aspartate => 4-Phospho-L-aspartate. ATP + L-Aspartate <=> ADP + 4-Phospho-L-aspartate (R00480, EC 2.7.2.4). Catalysed by aspartate kinase: HZ993_05395.
(2) 4-Phospho-L-aspartate => L-Aspartate 4-semialdehyde. L-Aspartate 4-semialdehyde + Orthophosphate + NADP+ <=> 4-Phospho-L-aspartate + NADPH + H+ (R02291, EC 1.2.1.11). Catalysed by aspartate-semialdehyde dehydrogenase: asd (HZ993_08040).
(3) L-Aspartate 4-semialdehyde <=> L-Homoserine. L-Homoserine + NAD+ <=> L-Aspartate 4-semialdehyde + NADH + H+ (R01773, EC 1.1.1.3). Catalysed by homoserine dehydrogenase: HZ993_03060, HZ993_18555. Alternatively: L-Homoserine + NADP+ <=> L-Aspartate 4-semialdehyde + NADPH + H+ (R01775, EC 1.1.1.3). Catalysed by homoserine dehydrogenase: HZ993_03060, HZ993_18555.
(4) L-Homoserine => O-Phospho-L-homoserine. ATP + L-Homoserine <=> ADP + O-Phospho-L-homoserine (R01771, EC 2.7.1.39). Catalysed by homoserine kinase type II: HZ993_07840.
(5) O-Phospho-L-homoserine => L-Threonine. O-Phospho-L-homoserine + H2O <=> L-Threonine + Orthophosphate (R01466, EC 4.2.3.1). Catalysed by threonine synthase: HZ993_03055.

Serine biosynthesis, glycerate-3P => serine (module M00020, complete in this genome):
(1) 3-Phospho-D-glycerate <=> 3-Phosphonooxypyruvate. 3-Phospho-D-glycerate + NAD+ <=> 3-Phosphonooxypyruvate + NADH + H+ (R01513, EC 1.1.1.95). Catalysed by D-3-phosphoglycerate dehydrogenase / 2-oxoglutarate reductase: HZ993_05735.
(2) 3-Phosphonooxypyruvate <=> O-Phospho-L-serine. O-Phospho-L-serine + 2-Oxoglutarate <=> 3-Phosphonooxypyruvate + L-Glutamate (R04173, EC 2.6.1.52). Catalysed by phosphoserine aminotransferase: HZ993_20330.
(3) O-Phospho-L-serine => L-Serine. O-Phospho-L-serine + H2O <=> L-Serine + Orthophosphate (R00582, EC 3.1.3.3). Catalysed by phosphoserine phosphatase: serB (HZ993_04065).

Glycine cleavage system (module M00621, complete in this genome):
(1) Glycine + Lipoylprotein <=> [Protein]-S8-aminomethyldihydrolipoyllysine + CO2 (R03425, EC 1.4.4.2). Catalysed by glycine cleavage system P protein (glycine dehydrogenase): gcvP (HZ993_00795).
(2) [Protein]-S8-aminomethyldihydrolipoyllysine + Tetrahydrofolate <=> Dihydrolipoylprotein + 5,10-Methylenetetrahydrofolate + Ammonia (R04125, EC 2.1.2.10). Catalysed by glycine cleavage system T protein (aminomethyltransferase): gcvT (HZ993_00805).
(3) Dihydrolipoylprotein => Lipoylprotein. Dihydrolipoylprotein + NAD+ <=> Lipoylprotein + NADH + H+ (R03815, EC 1.8.1.4). Catalysed by dihydrolipoyl dehydrogenase: lpdA (HZ993_00900), lpdA (HZ993_01875), lpdA (HZ993_12505), HZ993_21780.
(4) From the substrate of step 2: Glycine + Tetrahydrofolate => Ammonia + 5,10-Methylenetetrahydrofolate. Glycine + Tetrahydrofolate + NAD+ <=> 5,10-Methylenetetrahydrofolate + Ammonia + CO2 + NADH + H+ (R01221, EC 1.4.1.27). Catalysed by glycine cleavage system P protein (glycine dehydrogenase): gcvP; dihydrolipoyl dehydrogenase: lpdA, HZ993_21780; glycine cleavage system T protein (aminomethyltransferase): gcvT; glycine cleavage system H protein: gcvH (HZ993_00800).

Further reactions:
  Glycine <=> L-Serine. 5,10-Methylenetetrahydrofolate + Glycine + H2O <=> Tetrahydrofolate + L-Serine (R00945, EC 2.1.2.1). Catalysed by glycine hydroxymethyltransferase: HZ993_05460.
  L-Serine => Pyruvate. L-Serine <=> Pyruvate + Ammonia (R00220, EC 4.3.1.17, 4.3.1.19). Catalysed by L-serine dehydratase: HZ993_00785; threonine dehydratase: ilvA (HZ993_09735), HZ993_13935, HZ993_14180; L-serine/L-threonine ammonia-lyase: HZ993_23990.
  L-Threonine <=> Glycine. L-Threonine <=> Glycine + Acetaldehyde (R00751, EC 4.1.2.48). Catalysed by threonine aldolase: ltaE (HZ993_11405), HZ993_18480.
  Glycine <=> L-Allothreonine. L-Allothreonine <=> Glycine + Acetaldehyde (R06171, EC 4.1.2.48). Catalysed by threonine aldolase: ltaE, HZ993_18480.
  L-Threonine => 2-Oxobutanoate. L-Threonine <=> 2-Oxobutanoate + Ammonia (R00996, EC 4.3.1.19). Catalysed by threonine dehydratase: ilvA, HZ993_13935, HZ993_14180; L-serine/L-threonine ammonia-lyase: HZ993_23990.
  D-Serine <=> Pyruvate. D-Serine <=> Pyruvate + Ammonia (R00221, EC 4.3.1.18). Catalysed by D-serine dehydratase: HZ993_05300.
  L-Serine => Phosphatidylserine. CDP-diacylglycerol + L-Serine <=> CMP + Phosphatidylserine (R01800, EC 2.7.8.8). Catalysed by CDP-diacylglycerol---serine O-phosphatidyltransferase: pssA (HZ993_05155), pssA (HZ993_23995).
  L-Serine => L-Tryptophan. L-Serine + Indoleglycerol phosphate <=> L-Tryptophan + D-Glyceraldehyde 3-phosphate + H2O (R02722, EC 4.2.1.20). Catalysed by tryptophan synthase alpha chain: HZ993_08065; tryptophan synthase beta chain: trpB (HZ993_08060).
  D-Glycerate <=> Hydroxypyruvate. D-Glycerate + NAD+ <=> Hydroxypyruvate + NADH + H+ (R01388, EC 1.1.1.81). Catalysed by glyoxylate/hydroxypyruvate/2-ketogluconate reductase: HZ993_05630; glyoxylate/hydroxypyruvate reductase: HZ993_10440.
  D-Glycerate <=> Hydroxypyruvate. D-Glycerate + NADP+ <=> Hydroxypyruvate + NADPH + H+ (R01392, EC 1.1.1.79, 1.1.1.81). Catalysed by glyoxylate/hydroxypyruvate/2-ketogluconate reductase: HZ993_05630; glyoxylate/hydroxypyruvate reductase: HZ993_10440.
  D-Glycerate => 2-Phospho-D-glycerate. D-Glycerate + ATP <=> 2-Phospho-D-glycerate + ADP (R08572, EC 2.7.1.165). Catalysed by glycerate 2-kinase: HZ993_04630.
  2-Phospho-D-glycerate <=> 3-Phospho-D-glycerate (R01518, EC 5.4.2.11). Catalysed by 2,3-bisphosphoglycerate-dependent phosphoglycerate mutase: gpmA (HZ993_21335); 2,3-bisphosphoglycerate-dependent phosphoglycerate mutase: HZ993_10075.

Compounds on the reference map, across all species:
CO2; Ammonia; Pyruvate; Glycine; Glyoxylate; L-Aspartate; L-Serine; L-Tryptophan; L-Cysteine; Tetrahydrofolate; 2-Oxobutanoate; Choline; 5,10-Methylenetetrahydrofolate; Hydroxypyruvate; L-Threonine; 3-Phospho-D-glycerate; Sarcosine; D-Glycerate; L-Homoserine; Creatine; 5-Aminolevulinate; L-Aspartate 4-semialdehyde; Methylglyoxal; Betaine aldehyde; Guanidinoacetate; 2-Phospho-D-glycerate; Betaine; D-Serine; 1,3-Diaminopropane; O-Phospho-L-serine; N,N-Dimethylglycine; O-Phospho-L-homoserine; [Protein]-S8-aminomethyldihydrolipoyllysine; Aminoacetone; Lipoylprotein; L-Cystathionine; Phosphatidylserine; Dihydrolipoylprotein; 4-Phospho-L-aspartate; (R)-1-Aminopropan-2-ol; 3-Phosphonooxypyruvate; L-2,4-Diaminobutanoate; L-2-Amino-3-oxobutanoic acid; L-Allothreonine; Ectoine; N(gamma)-Acetyldiaminobutyrate; 5-Hydroxyectoine; N(alpha)-Acetyl-L-2,4-diaminobutyrate

Modules complete in this genome:
  Serine biosynthesis, glycerate-3P => serine (M00020)
  Threonine biosynthesis, aspartate => homoserine => threonine (M00018)
  Glycine cleavage system (M00621)

Related pathways:
  Glycolysis / Gluconeogenesis; Citrate cycle (TCA cycle); Purine metabolism; Alanine, aspartate and glutamate metabolism; Cysteine and methionine metabolism; Valine, leucine and isoleucine biosynthesis; Lysine biosynthesis; Arginine and proline metabolism; Cyanoamino acid metabolism; D-Amino acid metabolism; Glycerophospholipid metabolism; Sphingolipid metabolism; Pyruvate metabolism; Glyoxylate and dicarboxylate metabolism; Propanoate metabolism; Methane metabolism; Porphyrin metabolism; Sulfur metabolism
